D-Amino acid metabolism - Helicobacter pylori F32
KEGG pathway heq00470
Organism: Helicobacter pylori F32 (Prokaryotes > Bacteria > Campylobacterota > Helicobacter)
Genes are placed on KEGG's reference pathway by orthology. The organism may not use every step.
Class: Metabolism > Metabolism of other amino acids

## Reactions
  L-Alanine <=> D-Alanine (R00401, EC 5.1.1.1). Catalysed by alanine racemase: alr (HPF32_0418).
  D-Alanine => D-Alanyl-D-alanine. ATP + 2 D-Alanine <=> ADP + Orthophosphate + D-Alanyl-D-alanine (R01150, EC 6.3.2.4). Catalysed by D-alanine-D-alanine ligase: ddl (HPF32_0704).
  D-Glutamate => UDP-N-acetylmuramoyl-L-alanyl-D-glutamate. ATP + UDP-N-acetylmuramoyl-L-alanine + D-Glutamate <=> ADP + Orthophosphate + UDP-N-acetylmuramoyl-L-alanyl-D-glutamate (R02783, EC 6.3.2.9). Catalysed by UDP-N-acetylmuramoylalanine--D-glutamate ligase: murD (HPF32_0475).
  L-Glutamate <=> D-Glutamate (R00260, EC 5.1.1.3). Catalysed by glutamate racemase: murI (HPF32_0525).
  D-Phenylalanine => Phenylpyruvate. D-Phenylalanine + H2O + Quinone <=> Phenylpyruvate + Ammonia + Hydroquinone (R01374, EC 1.4.5.1). Catalysed by D-amino-acid dehydrogenase: dadA (HPF32_0416).
  LL-2,6-Diaminoheptanedioate <=> meso-2,6-Diaminoheptanedioate (R02735, EC 5.1.1.7). Catalysed by diaminopimelate epimerase: dapF (HPF32_0541).
  meso-2,6-Diaminoheptanedioate => L-Lysine. meso-2,6-Diaminoheptanedioate <=> L-Lysine + CO2 (R00451, EC 4.1.1.20). Catalysed by diaminopimelate decarboxylase: lysA (HPF32_0300).
